One subsystem of SRR9206270.asm1 (Gibbons-Lab/2021_microbiome_course_data), a genome-scale metabolic model of an organism or community that the file does not name: 14 reactions and 11 genes.
The model file names no subsystems; reactions are grouped by the subsystem or pathway that their identifiers have in BiGG, VMH, KEGG or MetaCyc, so a group may be only a fragment of its pathway.

1. Agmatine deaminase, EC 3.5.3.12
   Agmatine + H2O → N-Carbamoylputrescine + Ammonium  (cytosol)
   Genes: k141_22_195

2. N-carbamoylputrescine amidohydrolase
   N-Carbamoylputrescine + 2 H2O + H+ → Bicarbonate + Ammonium + Putrescine  (cytosol)
   Genes: k141_22_194

3. Allantoinase, EC 3.5.2.5
   Allantoin + H2O → Allantoate + H+  (cytosol)
   Genes: k141_87_27

4. Glycine cleavage system, cytosol, EC 1.4.4.2, 1.8.1.4, 2.1.2.10
   CO2 + 5,10-Methylenetetrahydrofolate + NADH + Ammonium → Glycine + NAD+ + 5,6,7,8-Tetrahydrofolate  (cytosol)
   Genes: k141_124_6

5. NADH:flavorubredoxin oxidoreductase, EC 1.7.1.14
   H+ + NADH + 2 Nitric oxide → H2O + Nitrous oxide + NAD+  (cytosol)
   Genes: k141_125_12 or (k141_125_12 and k141_42_31)

6. Nitrous oxide reductase (nadh), EC 1.7.99.6
   H+ + Nitrous oxide + NADH → H2O + Nitrogen + NAD+  (cytosol)
   Genes: k141_58_121

7. Nitrite Reductase (NADPH), EC 1.7.1.4
   5 H+ + 3 NADPH + Nitrite → 2 H2O + 3 NADP+ + Ammonium  (cytosol)
   Genes: k141_84_7

8. Nitrite Reductase (Ubiquinole-8, periplasm)
   2 H+ [periplasm] + Nitrite [periplasm] + 3 Ubiquinol-8 [cytosol] → 2 H2O [periplasm] + Ammonium [periplasm] + 3 Ubiquinone-8 [cytosol]
   Genes: k141_32_93

9. Nitrite Reductase (Menaquinole-8, periplasm)
   2 H+ [periplasm] + 3 Menaquinol 8 [cytosol] + Nitrite [periplasm] → 2 H2O [periplasm] + 3 Menaquinone 8 [cytosol] + Ammonium [periplasm]
   Genes: k141_32_93

10. Nitrite reductase (NADH)
   4 H+ + 3 NADH + Nitrite → H2O + 3 NAD+ + Ammonium hydroxide  (cytosol)
   Genes: k141_84_7

11. Nitrite reductase (NADPH), EC 1.7.1.4
   4 H+ + 3 NADPH + Nitrite → H2O + 3 NADP+ + Ammonium hydroxide  (cytosol)
   Genes: k141_84_7

12. Ureidoglycolate hydrolase, EC 3.5.1.116, 3.5.3.19
   H2O + 2 H+ + (-)-Ureidoglycolate → CO2 + Glyoxylate + 2 Ammonium  (cytosol)

13. Glutamate dehydrogenase (NAD), EC 1.4.1.2, 1.4.1.3, 1.4.1.4
   L-Glutamate + H2O + NAD+ ⇌ 2-Oxoglutarate + 2 H+ + NADH + Ammonia  (cytosol)
   Genes: k141_68_10

14. L-glutamate ferredoxin oxidoreductase, EC 1.4.7.1
   2-Oxoglutarate + 2 Reduced ferredoxin + L-Glutamine + 2 H+ → 2 Oxidized ferredoxin + 2 L-Glutamate  (cytosol)
   Genes: k141_57_18

Subsystem: Nitrogen metabolism